Gut microbiome atlas model msp_0215: Terpenoid backbone biosynthesis
Organism: Dialister sp. Marseille-P5638 & CAG:357 (metagenomic species pangenome msp_0215)
16 reactions.
The model file names no subsystems; reactions are grouped by the subsystem or pathway that their identifiers have in BiGG, VMH, KEGG or MetaCyc, so a group may be only a fragment of its pathway.

1. (R)-Mevalonate:NAD+ oxidoreductase (CoA-acetylating), EC 1.1.1.88
   2 NAD + CoA + Mevalonic acid <=> 2 NADH + 2 H+ + HMG-CoA  (cytosol)

2. ATP:(R)-5-phosphomevalonate phosphotransferase, EC 2.7.4.2
   ATP + 5-phosphomevalonate <=> ADP + 5-diphosphomevalonate  (cytosol)

3. ATP:(R)-5-diphosphomevalonate carboxy-lyase (dehydrating), EC 4.1.1.33
   ATP + 5-diphosphomevalonate => ADP + Phosphate + CO2 + Isopentenyldiphosphate  (cytosol)

4. Isopentenyl-diphosphate delta3-delta2-isomerase, EC 5.3.3.2
   Isopentenyldiphosphate <=> DMAPP  (cytosol)

5. Dimethylallyl-diphosphate:isopentenyl-diphosphate, EC 2.5.1.1, 2.5.1.10, 2.5.1.29
   Isopentenyldiphosphate + DMAPP => PPi + Geranyldiphosphate  (cytosol)

6. Geranyl-diphosphate:isopentenyl-diphosphate geranyltrans-transferase, EC 2.5.1.1, 2.5.1.10, 2.5.1.29
   Isopentenyldiphosphate + Geranyldiphosphate => PPi + Farnesyldiphosphate  (cytosol)

7. trans,trans-Farnesyl-diphosphate:isopentenyl-diphosphate, EC 2.5.1.29
   Isopentenyldiphosphate + Farnesyldiphosphate => PPi + Geranylgeranyl diphosphate  (cytosol)

8. decaprenyl synthase, EC 2.5.1.91
   7 Isopentenyldiphosphate + Farnesyldiphosphate => 7 PPi + all trans Decaprenyl diphosphate  (cytosol)

9. di-trans,poly-cis-Decaprenyl-diphosphate:isopentenyl-diphosphate, EC 2.5.1.31
   7 Isopentenyldiphosphate + trans,trans,cis-Geranylgeranyl diphosphate => 7 PPi + Bactoprenyl diphosphate  (cytosol)

10. CTP: 2-C-Methyl-D-erythritol 4-phosphate cytidylyltransferase, EC 2.7.7.60
   CTP + 2-C-methyl-D-erythritol4-phosphate <=> PPi + 4--cytidine5-diphospho-2-C-methyl-D-erythritol  (cytosol)

11. ATP: 4-(Cytidine 5'-diphospho)-2-C-methyl-D-erythritol, EC 2.7.1.148
   ATP + 4--cytidine5-diphospho-2-C-methyl-D-erythritol <=> ADP + 2-phospho-4--cytidine5-diphospho-2-C-methyl-D-erythritol  (cytosol)

12. 2-Phospho-4-(cytidine 5'-diphospho)-2-C-methyl-D-erythritol, EC 4.6.1.12
   CMP + 2-C-methyl-D-erythritol2-4-cyclodiphosphate => 2-phospho-4--cytidine5-diphospho-2-C-methyl-D-erythritol  (cytosol)

13. 1-Deoxy-D-xylulose-5-phosphate isomeroreductase, EC 1.1.1.267
   NADP + 2-C-methyl-D-erythritol4-phosphate <=> NADPH + H+ + 1-deoxy-D-xylulose5-phosphate  (cytosol)

14. (E)-4-hydroxy-3-methylbut-2-en-1-yl-diphosphate:oxidized ferredoxinoxidoreductase (hydrating), EC 1.17.7.1
   2-C-methyl-D-erythritol2-4-cyclodiphosphate + 2 Reducedferredoxin <=> H2O + 1-Hydroxy-2-methyl-2-butenyl 4-diphosphate + 2 Oxidizedferredoxin  (cytosol)

15. isopentenyl-diphosphate:NAD(P)+ oxidoreductase, EC 1.17.1.2
   NADPH + H+ + 1-Hydroxy-2-methyl-2-butenyl 4-diphosphate => H2O + NADP + Isopentenyldiphosphate  (cytosol)

16. 1-hydroxy-2-methyl-2-(E)-butenyl 4-diphosphate reductase (dmpp), EC 1.17.1.2
   NADH + H+ + 1-Hydroxy-2-methyl-2-butenyl 4-diphosphate => H2O + NAD + DMAPP  (cytosol)